A KEGG organism pathway
Organism: Agrobacterium sp. 13-2099-1-2 (Prokaryotes > Bacteria > Alphaproteobacteria > Agrobacterium)
The steps and any description are KEGG's general ones. This genome's genes are matched to them by orthology.

[Interactions and regulation (reference wiring, genes placed by orthology)]
- A6U84_12135 [ptsH] activates A6U84_12140 [manXa] by phosphorylation.
- A6U84_12140 [manXa] is linked to D-Mannose 6-phosphate (relation type not given).
- D-Mannose is linked to A6U84_12140 [manXa] (relation type not given).
- Nitrogen is linked to ptsN (relation type not given).

[Genes]
- A6U84_12135: HPr family phosphocarrier protein [K02784]
- A6U84_12140: PTS sugar transporter subunit IIA [K02793; EC 2.7.1.191]
- ptsP (A6U84_19530): (GenBank) phosphoenolpyruvate--protein phosphotransferase [K08484; EC 2.7.3.9]
- ptsN (A6U84_00035): (GenBank) PTS IIA-like nitrogen regulatory protein PtsN [K02806; EC 2.7.1.-]

Name of this pathway: Phosphotransferase system (PTS) - Agrobacterium sp. 13-2099-1-2
KEGG pathway agrz02060
Class: Environmental Information Processing > Membrane transport
